A KEGG organism pathway
Organism: Sphingobium sp. YG1 (Prokaryotes > Bacteria > Alphaproteobacteria > Sphingobium)
Derived from the reference map by orthology, which does not show that the pathway is active here.

[Interactions and regulation (reference wiring, genes placed by orthology)]
  YGS_C1P0645 [iscS]/YGS_C1P0646 [iscS] activates YGS_C1P3025 [TST].
  YGS_C1P0645 [iscS]/YGS_C1P0646 [iscS] activates YGS_C1P3233 [moeB].

[Genes]
  YGS_C1P2436: tRNA-uridine 2-sulfurtransferase [K00566; EC 2.8.1.13]
  YGS_C1P3025: thiosulfate\/3-mercaptopyruvate sulfurtransferase [K01011; EC 2.8.1.1, 2.8.1.2]
  YGS_C1P0328: molybdopterin synthase catalytic subunit [K03635; EC 2.8.1.12]
  YGS_C1P1201: cyclic pyranopterin monophosphate synthase [K03637; EC 4.6.1.17]
  YGS_C1P1054: molybdenum cofactor biosynthesis protein B [K03638; EC 2.7.7.75]
  YGS_C1P0549: GTP 3',8-cyclase [K03639; EC 4.1.99.22]
  YGS_C1P0645: cysteine desulfurase [K04487; EC 2.8.1.7]
  YGS_C1P0646: cysteine desulfurase [K04487; EC 2.8.1.7]
  YGS_C1P3233: molybdopterin-synthase adenylyltransferase [K21029; EC 2.7.7.80]

Name of this pathway: Sulfur relay system - Sphingobium sp. YG1
KEGG pathway spyg04122
Class: Genetic Information Processing > Folding, sorting and degradation
